iECD_1391 (hscotthinton/COBRA-Matlab_Metabolic_Modeling_Course): Pentose Phosphate Pathway
Organism: an organism or community that the file does not name
11 reactions and 13 genes.

1. 6-phosphogluconate dehydratase, EC 4.2.1.12
   6-Phospho-D-gluconate => 2-Dehydro-3-deoxy-D-gluconate 6-phosphate + H2O  (cytoplasm)
   Genes: ECD_01822

2. 2-dehydro-3-deoxy-phosphogluconate aldolase, EC 4.1.2.14, 4.1.2.55
   2-Dehydro-3-deoxy-D-gluconate 6-phosphate => Pyruvate + Glyceraldehyde 3-phosphate  (cytoplasm)
   Genes: ECD_01821

3. transaldolase, EC 2.2.1.2
   Glyceraldehyde 3-phosphate + Sedoheptulose 7-phosphate <=> D-Fructose 6-phosphate + D-Erythrose 4-phosphate  (cytoplasm)
   Genes: ECD_02355 or ECD_00008

4. Sedoheptulose 1,7-bisphosphate D-glyceraldehyde-3-phosphate-lyase, EC 4.1.2, 4.1.2.13
   Sedoheptulose 1,7-bisphosphate <=> D-Erythrose 4-phosphate + Dihydroxyacetone phosphate  (cytoplasm)
   Genes: ECD_02756

5. transketolase, EC 2.2.1.1
   D-Xylulose 5-phosphate + D-Erythrose 4-phosphate <=> D-Fructose 6-phosphate + Glyceraldehyde 3-phosphate  (cytoplasm)
   Genes: ECD_02356 or ECD_02356

6. transketolase, EC 2.2.1.1
   alpha-D-Ribose 5-phosphate + D-Xylulose 5-phosphate <=> Sedoheptulose 7-phosphate + Glyceraldehyde 3-phosphate  (cytoplasm)
   Genes: ECD_02356 or ECD_02356

7. phosphofructokinase (s7p), EC 2.7.1, 2.7.1.11
   ATP + Sedoheptulose 7-phosphate => Sedoheptulose 1,7-bisphosphate + ADP + H+  (cytoplasm)
   Genes: ECD_03801

8. glucose 6-phosphate dehydrogenase, EC 1.1.1.363, 1.1.1.49
   NADP+ + D-Glucose 6-phosphate <=> 6-phospho-D-glucono-1,5-lactone + NADPH + H+  (cytoplasm)
   Genes: ECD_01823

9. phosphogluconate dehydrogenase, EC 1.1.1.351, 1.1.1.44
   NADP+ + 6-Phospho-D-gluconate => NADPH + D-Ribulose 5-phosphate + CO2  (cytoplasm)
   Genes: ECD_01931

10. ribulose 5-phosphate 3-epimerase, EC 5.1.3.1
   D-Ribulose 5-phosphate <=> D-Xylulose 5-phosphate  (cytoplasm)
   Genes: ECD_04166 or ECD_03238

11. ribose-5-phosphate isomerase, EC 5.3.1.6
   alpha-D-Ribose 5-phosphate <=> D-Ribulose 5-phosphate  (cytoplasm)
   Genes: ECD_02745 or ECD_03962

Genes: ECD_01821, ECD_01822, ECD_02756, ECD_01823, ECD_01931, ECD_03801, ECD_04166, ECD_03238, ECD_02745, ECD_03962, ECD_02355, ECD_00008, ECD_02356